O-Antigen nucleotide sugar biosynthesis - Mycobacteroides abscessus ATCC 19977
KEGG pathway mab00541
Organism: Mycobacteroides abscessus ATCC 19977 (Prokaryotes > Bacteria > Actinomycetota > Mycobacteroides)
Genes are placed on KEGG's reference pathway by orthology. The organism may not use every step.
Class: Metabolism > Glycan biosynthesis and metabolism

## dTDP-L-Rha biosynthesis, Glc-1P => dTDP-L-Rha (module M00793, complete in this genome)
(1) D-Glucose 1-phosphate => dTDP-glucose. dTTP + D-Glucose 1-phosphate <=> Diphosphate + dTDP-glucose (R02328, EC 2.7.7.24). Catalysed by glucose-1-phosphate thymidylyltransferase: MAB_4113.
(2) dTDP-glucose => dTDP-4-oxo-6-deoxy-D-glucose. dTDP-glucose <=> dTDP-4-oxo-6-deoxy-D-glucose + H2O (R06513, EC 4.2.1.46). Catalysed by dTDP-glucose 4,6-dehydratase: MAB_3779.
(3) dTDP-4-oxo-6-deoxy-D-glucose <=> dTDP-4-dehydro-beta-L-rhamnose (R06514, EC 5.1.3.13). Catalysed by dTDP-4-dehydrorhamnose 3,5-epimerase: MAB_3780.
(4) dTDP-4-dehydro-beta-L-rhamnose => dTDP-L-rhamnose. dTDP-L-rhamnose + NADP+ <=> dTDP-4-dehydro-beta-L-rhamnose + NADPH + H+ (R02777, EC 1.1.1.133). Catalysed by dTDP-4-dehydrorhamnose reductase: MAB_3613c.

## Further reactions
  UDP-glucose => UDP-glucuronate. UDP-glucose + H2O + 2 NAD+ <=> UDP-glucuronate + 2 NADH + 2 H+ (R00286, EC 1.1.1.22). Catalysed by UDPglucose 6-dehydrogenase: MAB_4295c.
  D-Glucose 1-phosphate <=> UDP-glucose. UTP + D-Glucose 1-phosphate <=> Diphosphate + UDP-glucose (R00289, EC 2.7.7.9). Catalysed by UTP--glucose-1-phosphate uridylyltransferase: MAB_1086.
  N-Acetyl-alpha-D-glucosamine 1-phosphate => UDP-N-acetyl-alpha-D-glucosamine. UTP + N-Acetyl-alpha-D-glucosamine 1-phosphate <=> Diphosphate + UDP-N-acetyl-alpha-D-glucosamine (R00416, EC 2.7.7.23). Catalysed by bifunctional UDP-N-acetylglucosamine pyrophosphorylase / glucosamine-1-phosphate N-acetyltransferase: MAB_1148c.

## Other genes on the map
  MAB_4003c: Putative UDP-glucose 4-epimerase GalE1 [K01784; EC 5.1.3.2]
  MAB_0503: Probable UDP-glucose 4-epimerase GalE1 [K01784; EC 5.1.3.2]
  MAB_0170: UDP-galactopyranose mutase (Glf) [K01854; EC 5.4.99.9]
  MAB_3601c: Probable mannose-6-phosphate isomerase ManA [K01809; EC 5.3.1.8]
  MAB_3661: Probable phosphomannomutase PmmB [K01840; EC 5.4.2.8]
  MAB_3603c: Probable phosphomannomutase [K01840; EC 5.4.2.8]

## Modules complete in this genome
  dTDP-L-Rha biosynthesis, Glc-1P => dTDP-L-Rha (M00793)
